ecModel_batch (SysBioChalmers/EnzymeConstrained_humanModels): Leukotriene metabolism (part 3 of 12)
Organism: Homo sapiens
2080 reactions and 218 genes.

reaction | equation | compartment | EC | gene rule | PMID
HMR_1122No10: (No10) | 2.0276e-07 prot_O14880 [extracellular] + pmet_HMR_1122 [peroxisome] => 12-oxo-c-LTB3 [peroxisome] | several | - | MGST3 | -
HMR_1122No11: (No11) | 3.7037e-06 prot_O14684 [extracellular] + pmet_HMR_1122 [peroxisome] => 12-oxo-c-LTB3 [peroxisome] | several | - | PTGES | -
HMR_1122No12: (No12) | 2.0276e-07 prot_P78417 [extracellular] + pmet_HMR_1122 [peroxisome] => 12-oxo-c-LTB3 [peroxisome] | several | - | GSTO1 | -
HMR_1122No13: (No13) | 2.0276e-07 prot_O60760 [extracellular] + pmet_HMR_1122 [peroxisome] => 12-oxo-c-LTB3 [peroxisome] | several | - | HPGDS | -
HMR_1122No14: (No14) | 2.0276e-07 prot_Q03013 [extracellular] + pmet_HMR_1122 [peroxisome] => 12-oxo-c-LTB3 [peroxisome] | several | - | GSTM4 | -
HMR_1122No15: (No15) | 2.0276e-07 prot_O15217 [extracellular] + pmet_HMR_1122 [peroxisome] => 12-oxo-c-LTB3 [peroxisome] | several | - | GSTA4 | -
HMR_1122No16: (No16) | 2.0276e-07 prot_Q16772 [extracellular] + pmet_HMR_1122 [peroxisome] => 12-oxo-c-LTB3 [peroxisome] | several | - | GSTA3 | -
HMR_1122No17: (No17) | 2.0276e-07 prot_Q7RTV2 [extracellular] + pmet_HMR_1122 [peroxisome] => 12-oxo-c-LTB3 [peroxisome] | several | - | GSTA5 | -
HMR_1122No18: (No18) | 2.0276e-07 prot_Q9Y2Q3 [extracellular] + pmet_HMR_1122 [peroxisome] => 12-oxo-c-LTB3 [peroxisome] | several | - | GSTK1 | -
HMR_1122No19: (No19) | 2.0276e-07 prot_P28161 [extracellular] + pmet_HMR_1122 [peroxisome] => 12-oxo-c-LTB3 [peroxisome] | several | - | GSTM2 | -
HMR_1122No20: (No20) | 2.0276e-07 prot_P08263 [extracellular] + pmet_HMR_1122 [peroxisome] => 12-oxo-c-LTB3 [peroxisome] | several | - | GSTA1 | -
HMR_1122No21: (No21) | 2.0276e-07 prot_P09210 [extracellular] + pmet_HMR_1122 [peroxisome] => 12-oxo-c-LTB3 [peroxisome] | several | - | GSTA2 | -
HMR_1122No22: (No22) | 2.0276e-07 prot_P30711 [extracellular] + pmet_HMR_1122 [peroxisome] => 12-oxo-c-LTB3 [peroxisome] | several | - | GSTT1 | -
HMR_1105No2: (No2) | 1.1431e-06 prot_P16152 [extracellular] + pmet_HMR_1105 [peroxisome] => 12-keto-LTB4 [peroxisome] + H+ [peroxisome] + NADPH [peroxisome] | several | - | CBR1 | -
HMR_1105No3: (No3) | 1.1431e-06 prot_O75828 [extracellular] + pmet_HMR_1105 [peroxisome] => 12-keto-LTB4 [peroxisome] + H+ [peroxisome] + NADPH [peroxisome] | several | - | CBR3 | -
arm_HMR_1106: (arm) | leukotriene B4 + NAD+ => pmet_HMR_1106 | peroxisome | - | DHRS4 or CBR1 or CBR3 or ENSG00000284807 | -
HMR_1106No1: (No1) | 1.1292e-06 prot_Q9BTZ2 [extracellular] + pmet_HMR_1106 [peroxisome] => 12-keto-LTB4 [peroxisome] + H+ [peroxisome] + NADH [peroxisome] | several | - | DHRS4 | -
HMR_1106No2: (No2) | 1.1292e-06 prot_P16152 [extracellular] + pmet_HMR_1106 [peroxisome] => 12-keto-LTB4 [peroxisome] + H+ [peroxisome] + NADH [peroxisome] | several | - | CBR1 | -
HMR_1106No3: (No3) | 1.1292e-06 prot_O75828 [extracellular] + pmet_HMR_1106 [peroxisome] => 12-keto-LTB4 [peroxisome] + H+ [peroxisome] + NADH [peroxisome] | several | - | CBR3 | -
arm_HMR_1127: (arm) | H+ + leukotriene B4 + NADPH + O2 => pmet_HMR_1127 | mitochondria | - | CYP4F11 or CYP4F22 or CYP4F2 or CYP4F8 or CYP4F3 | -
HMR_1127No1: (No1) | 0.0006065 prot_Q9HBI6 [extracellular] + pmet_HMR_1127 [mitochondria] => 20-OH-LTB4 [mitochondria] + H2O [mitochondria] + NADP+ [mitochondria] | several | - | CYP4F11 | -
arm_HMR_1130: (arm) | 20-OH-LTB4 + NAD+ => pmet_HMR_1130 | mitochondria | - | ADHFE1 or ADH6 or ADH1A or ADH7 or ADH1B or ADH5 or ADH4 or ADH1C | -
HMR_1130No1: (No1) | 0.0064977 prot_Q8IWW8 [extracellular] + pmet_HMR_1130 [mitochondria] => 20-oxo-LTB4 [mitochondria] + H+ [mitochondria] + NADH [mitochondria] | several | - | ADHFE1 | -
arm_HMR_1130_REV: (reversible) (arm) | 20-oxo-LTB4 + H+ + NADH => pmet_HMR_1130_REV | mitochondria | - | ADHFE1 or ADH6 or ADH1A or ADH7 or ADH1B or ADH5 or ADH4 or ADH1C | -
HMR_1130_REVNo1: (reversible) (No1) | 0.0064977 prot_Q8IWW8 [extracellular] + pmet_HMR_1130_REV [mitochondria] => 20-OH-LTB4 [mitochondria] + NAD+ [mitochondria] | several | - | ADHFE1 | -
HMR_1130_REVNo2: (reversible) (No2) | 3.1281e-05 prot_P28332 [extracellular] + pmet_HMR_1130_REV [mitochondria] => 20-OH-LTB4 [mitochondria] + NAD+ [mitochondria] | several | - | ADH6 | -
HMR_1130_REVNo3: (reversible) (No3) | 3.1281e-05 prot_P07327 [extracellular] + pmet_HMR_1130_REV [mitochondria] => 20-OH-LTB4 [mitochondria] + NAD+ [mitochondria] | several | - | ADH1A | -
HMR_1130_REVNo4: (reversible) (No4) | 3.1281e-05 prot_P40394 [extracellular] + pmet_HMR_1130_REV [mitochondria] => 20-OH-LTB4 [mitochondria] + NAD+ [mitochondria] | several | - | ADH7 | -
HMR_1130_REVNo5: (reversible) (No5) | 3.1281e-05 prot_P00325 [extracellular] + pmet_HMR_1130_REV [mitochondria] => 20-OH-LTB4 [mitochondria] + NAD+ [mitochondria] | several | - | ADH1B | -
HMR_1130_REVNo6: (reversible) (No6) | 5.4466e-07 prot_P11766 [extracellular] + pmet_HMR_1130_REV [mitochondria] => 20-OH-LTB4 [mitochondria] + NAD+ [mitochondria] | several | - | ADH5 | -
HMR_1130_REVNo7: (reversible) (No7) | 3.1281e-05 prot_P08319 [extracellular] + pmet_HMR_1130_REV [mitochondria] => 20-OH-LTB4 [mitochondria] + NAD+ [mitochondria] | several | - | ADH4 | -
HMR_1130_REVNo8: (reversible) (No8) | 3.1281e-05 prot_P00326 [extracellular] + pmet_HMR_1130_REV [mitochondria] => 20-OH-LTB4 [mitochondria] + NAD+ [mitochondria] | several | - | ADH1C | -
arm_HMR_1133_REV: (reversible) (arm) | 20-oxo-LTB4 + H2O + NAD+ => pmet_HMR_1133_REV | mitochondria | - | ALDH3A2 or ALDH2 or ALDH1B1 or ALDH9A1 or ALDH7A1 | -
HMR_1133_REVNo1: (reversible) (No1) | 7.9365e-05 prot_P51648 [extracellular] + pmet_HMR_1133_REV [mitochondria] => 20-COOH-LTB4 [mitochondria] + 2 H+ [mitochondria] + NADH [mitochondria] | several | - | ALDH3A2 | -
arm_HMR_1133: (arm) | 20-COOH-LTB4 + 2 H+ + NADH => pmet_HMR_1133 | mitochondria | - | ALDH3A2 or ALDH2 or ALDH1B1 or ALDH9A1 or ALDH7A1 | -
HMR_1133No1: (No1) | 1.1574e-06 prot_P51648 [extracellular] + pmet_HMR_1133 [mitochondria] => 20-oxo-LTB4 [mitochondria] + H2O [mitochondria] + NAD+ [mitochondria] | several | - | ALDH3A2 | -
HMR_1133No2: (No2) | 1.1574e-06 prot_P05091 [extracellular] + pmet_HMR_1133 [mitochondria] => 20-oxo-LTB4 [mitochondria] + H2O [mitochondria] + NAD+ [mitochondria] | several | - | ALDH2 | -
HMR_1133No3: (No3) | 1.1574e-06 prot_P30837 [extracellular] + pmet_HMR_1133 [mitochondria] => 20-oxo-LTB4 [mitochondria] + H2O [mitochondria] + NAD+ [mitochondria] | several | - | ALDH1B1 | -
HMR_1133No4: (No4) | 1.1574e-06 prot_P49189 [extracellular] + pmet_HMR_1133 [mitochondria] => 20-oxo-LTB4 [mitochondria] + H2O [mitochondria] + NAD+ [mitochondria] | several | - | ALDH9A1 | -
HMR_1133No5: (No5) | 1.1574e-06 prot_P49419 [extracellular] + pmet_HMR_1133 [mitochondria] => 20-oxo-LTB4 [mitochondria] + H2O [mitochondria] + NAD+ [mitochondria] | several | - | ALDH7A1 | -
arm_HMR_1249: (arm) | 20-COOH-LTB4 + ATP + CoA => pmet_HMR_1249 | mitochondria | - | ACSL4 or ACSBG1 or ACSL3 or ACSBG2 or SLC27A2 or ACSL1 or ACSL6 or ACSL5 or MEIKIN | -
HMR_1249No1: (No1) | 0.0095785 prot_O60488 [extracellular] + pmet_HMR_1249 [mitochondria] => 20-CoA-20-oxo-LTB4 [mitochondria] + AMP [mitochondria] + PPi [mitochondria] | several | - | ACSL4 | -
arm_HMR_1253: (arm) | 20-CoA-20-oxo-LTB4 + O2 => pmet_HMR_1253 | mitochondria | - | ACOX3 or ACOX1 | -
HMR_1253No1: (No1) | 12.8601 prot_O15254 [extracellular] + pmet_HMR_1253 [mitochondria] => (18E)-20-oxo-20-CoA-LTB4 [mitochondria] + H2O2 [mitochondria] | several | - | ACOX3 | -
HMR_1255No1: (No1) | (18E)-20-oxo-20-CoA-LTB4 [mitochondria] + H2O [mitochondria] + 4.9017e-08 prot_P30084 [extracellular] + 4.9017e-08 prot_P40939 [extracellular] + 4.9017e-08 prot_Q08426 [extracellular] => 20-CoA-20-oxo-18r-hydroxy-LTB4 [mitochondria] | several | - | HADHA and EHHADH and ECHS1 | -
HMR_1257No1: (No1) | 20-CoA-20-oxo-18r-hydroxy-LTB4 [mitochondria] + NAD+ [mitochondria] + 1.5288e-07 prot_P40939 [extracellular] + 1.5288e-07 prot_Q16836 [extracellular] + 1.5288e-07 prot_Q99714 [extracellular] => 18,20-dioxo-20-CoA-LTB4 [mitochondria] + H+ [mitochondria] + NADH [mitochondria] | several | - | HSD17B10 and HADHA and HADH | -
HMR_1259No1: (No1) | 18,20-dioxo-20-CoA-LTB4 [mitochondria] + CoA [mitochondria] + 1.8769e-05 prot_P40939 [extracellular] + 1.8769e-05 prot_P42765 [extracellular] + 1.8769e-05 prot_P55084 [extracellular] => 18-CoA-18-oxo-dinor-LTB4 [mitochondria] + acetyl-CoA [mitochondria] | several | - | HADHA and HADHB and ACAA2 | -
arm_HMR_1261: (arm) | 18-CoA-18-oxo-dinor-LTB4 + H2O => pmet_HMR_1261 | mitochondria | - | ACOT7 or ACOT2 or BAAT or ACOT4 or ACOT1 or ACOT6 or ENSG00000276559 | -
HMR_1261No1: (No1) | 8.4175e-07 prot_O00154 [extracellular] + pmet_HMR_1261 [mitochondria] => CoA [mitochondria] + H+ [mitochondria] + omega-carboxy-trinor-LTB4 [mitochondria] | several | - | ACOT7 | -
HMR_1261No2: (No2) | 8.4175e-07 prot_P49753 [extracellular] + pmet_HMR_1261 [mitochondria] => CoA [mitochondria] + H+ [mitochondria] + omega-carboxy-trinor-LTB4 [mitochondria] | several | - | ACOT2 | -
HMR_1261No3: (No3) | 8.4175e-07 prot_Q14032 [extracellular] + pmet_HMR_1261 [mitochondria] => CoA [mitochondria] + H+ [mitochondria] + omega-carboxy-trinor-LTB4 [mitochondria] | several | - | BAAT | -
HMR_1261No4: (No4) | 8.4175e-07 prot_Q8N9L9 [extracellular] + pmet_HMR_1261 [mitochondria] => CoA [mitochondria] + H+ [mitochondria] + omega-carboxy-trinor-LTB4 [mitochondria] | several | - | ACOT4 | -
HMR_1261No5: (No5) | 8.4175e-07 prot_Q86TX2 [extracellular] + pmet_HMR_1261 [mitochondria] => CoA [mitochondria] + H+ [mitochondria] + omega-carboxy-trinor-LTB4 [mitochondria] | several | - | ACOT1 | -
HMR_1261No6: (No6) | 1.5964e-07 prot_Q3I5F7 [extracellular] + pmet_HMR_1261 [mitochondria] => CoA [mitochondria] + H+ [mitochondria] + omega-carboxy-trinor-LTB4 [mitochondria] | several | - | ACOT6 | -
HMR_1253No2: (No2) | 12.8601 prot_Q15067 [extracellular] + pmet_HMR_1253 [mitochondria] => (18E)-20-oxo-20-CoA-LTB4 [mitochondria] + H2O2 [mitochondria] | several | - | ACOX1 | -
arm_HMR_1249_REV: (reversible) (arm) | 20-CoA-20-oxo-LTB4 + AMP + PPi => pmet_HMR_1249_REV | mitochondria | - | ACSL4 or ACSBG1 or ACSL3 or ACSBG2 or SLC27A2 or ACSL1 or ACSL6 or ACSL5 or MEIKIN | -
HMR_1249_REVNo1: (reversible) (No1) | 0.00023148 prot_O60488 [extracellular] + pmet_HMR_1249_REV [mitochondria] => 20-COOH-LTB4 [mitochondria] + ATP [mitochondria] + CoA [mitochondria] | several | - | ACSL4 | -
HMR_1249_REVNo2: (reversible) (No2) | 0.00023148 prot_Q96GR2 [extracellular] + pmet_HMR_1249_REV [mitochondria] => 20-COOH-LTB4 [mitochondria] + ATP [mitochondria] + CoA [mitochondria] | several | - | ACSBG1 | -
HMR_1249_REVNo3: (reversible) (No3) | 0.00023148 prot_O95573 [extracellular] + pmet_HMR_1249_REV [mitochondria] => 20-COOH-LTB4 [mitochondria] + ATP [mitochondria] + CoA [mitochondria] | several | - | ACSL3 | -
HMR_1249_REVNo4: (reversible) (No4) | 0.00023148 prot_Q5FVE4 [extracellular] + pmet_HMR_1249_REV [mitochondria] => 20-COOH-LTB4 [mitochondria] + ATP [mitochondria] + CoA [mitochondria] | several | - | ACSBG2 | -
HMR_1249_REVNo5: (reversible) (No5) | 0.00023148 prot_O14975 [extracellular] + pmet_HMR_1249_REV [mitochondria] => 20-COOH-LTB4 [mitochondria] + ATP [mitochondria] + CoA [mitochondria] | several | - | SLC27A2 | -
HMR_1249_REVNo6: (reversible) (No6) | 0.00023148 prot_P33121 [extracellular] + pmet_HMR_1249_REV [mitochondria] => 20-COOH-LTB4 [mitochondria] + ATP [mitochondria] + CoA [mitochondria] | several | - | ACSL1 | -
HMR_1249_REVNo7: (reversible) (No7) | 0.00023148 prot_Q9UKU0 [extracellular] + pmet_HMR_1249_REV [mitochondria] => 20-COOH-LTB4 [mitochondria] + ATP [mitochondria] + CoA [mitochondria] | several | - | ACSL6 | -
HMR_1249_REVNo8: (reversible) (No8) | 0.00023148 prot_Q9ULC5 [extracellular] + pmet_HMR_1249_REV [mitochondria] => 20-COOH-LTB4 [mitochondria] + ATP [mitochondria] + CoA [mitochondria] | several | - | ACSL5 | -
HMR_1249_REVNo9: (reversible) (No9) | 0.00023148 prot_A0A087WXM9 [extracellular] + pmet_HMR_1249_REV [mitochondria] => 20-COOH-LTB4 [mitochondria] + ATP [mitochondria] + CoA [mitochondria] | several | - | MEIKIN | -
HMR_1249No2: (No2) | 0.0095785 prot_Q96GR2 [extracellular] + pmet_HMR_1249 [mitochondria] => 20-CoA-20-oxo-LTB4 [mitochondria] + AMP [mitochondria] + PPi [mitochondria] | several | - | ACSBG1 | -
HMR_1249No3: (No3) | 0.0095785 prot_O95573 [extracellular] + pmet_HMR_1249 [mitochondria] => 20-CoA-20-oxo-LTB4 [mitochondria] + AMP [mitochondria] + PPi [mitochondria] | several | - | ACSL3 | -
HMR_1249No4: (No4) | 0.0095785 prot_Q5FVE4 [extracellular] + pmet_HMR_1249 [mitochondria] => 20-CoA-20-oxo-LTB4 [mitochondria] + AMP [mitochondria] + PPi [mitochondria] | several | - | ACSBG2 | -
HMR_1249No5: (No5) | 0.0095785 prot_O14975 [extracellular] + pmet_HMR_1249 [mitochondria] => 20-CoA-20-oxo-LTB4 [mitochondria] + AMP [mitochondria] + PPi [mitochondria] | several | - | SLC27A2 | -
HMR_1249No6: (No6) | 0.0095785 prot_P33121 [extracellular] + pmet_HMR_1249 [mitochondria] => 20-CoA-20-oxo-LTB4 [mitochondria] + AMP [mitochondria] + PPi [mitochondria] | several | - | ACSL1 | -
HMR_1249No7: (No7) | 0.0095785 prot_Q9UKU0 [extracellular] + pmet_HMR_1249 [mitochondria] => 20-CoA-20-oxo-LTB4 [mitochondria] + AMP [mitochondria] + PPi [mitochondria] | several | - | ACSL6 | -
HMR_1249No8: (No8) | 0.0095785 prot_Q9ULC5 [extracellular] + pmet_HMR_1249 [mitochondria] => 20-CoA-20-oxo-LTB4 [mitochondria] + AMP [mitochondria] + PPi [mitochondria] | several | - | ACSL5 | -
HMR_1249No9: (No9) | 0.0095785 prot_A0A087WXM9 [extracellular] + pmet_HMR_1249 [mitochondria] => 20-CoA-20-oxo-LTB4 [mitochondria] + AMP [mitochondria] + PPi [mitochondria] | several | - | MEIKIN | -
HMR_1133_REVNo2: (reversible) (No2) | 7.9365e-05 prot_P05091 [extracellular] + pmet_HMR_1133_REV [mitochondria] => 20-COOH-LTB4 [mitochondria] + 2 H+ [mitochondria] + NADH [mitochondria] | several | - | ALDH2 | -
HMR_1133_REVNo3: (reversible) (No3) | 7.9365e-05 prot_P30837 [extracellular] + pmet_HMR_1133_REV [mitochondria] => 20-COOH-LTB4 [mitochondria] + 2 H+ [mitochondria] + NADH [mitochondria] | several | - | ALDH1B1 | -
HMR_1133_REVNo4: (reversible) (No4) | 7.9365e-05 prot_P49189 [extracellular] + pmet_HMR_1133_REV [mitochondria] => 20-COOH-LTB4 [mitochondria] + 2 H+ [mitochondria] + NADH [mitochondria] | several | - | ALDH9A1 | -
HMR_1133_REVNo5: (reversible) (No5) | 7.9365e-05 prot_P49419 [extracellular] + pmet_HMR_1133_REV [mitochondria] => 20-COOH-LTB4 [mitochondria] + 2 H+ [mitochondria] + NADH [mitochondria] | several | - | ALDH7A1 | -
HMR_1130No2: (No2) | 0.00038742 prot_P28332 [extracellular] + pmet_HMR_1130 [mitochondria] => 20-oxo-LTB4 [mitochondria] + H+ [mitochondria] + NADH [mitochondria] | several | - | ADH6 | -
HMR_1130No3: (No3) | 0.00038742 prot_P07327 [extracellular] + pmet_HMR_1130 [mitochondria] => 20-oxo-LTB4 [mitochondria] + H+ [mitochondria] + NADH [mitochondria] | several | - | ADH1A | -
HMR_1130No4: (No4) | 0.00038742 prot_P40394 [extracellular] + pmet_HMR_1130 [mitochondria] => 20-oxo-LTB4 [mitochondria] + H+ [mitochondria] + NADH [mitochondria] | several | - | ADH7 | -
HMR_1130No5: (No5) | 0.00038742 prot_P00325 [extracellular] + pmet_HMR_1130 [mitochondria] => 20-oxo-LTB4 [mitochondria] + H+ [mitochondria] + NADH [mitochondria] | several | - | ADH1B | -
HMR_1130No6: (No6) | 1.5288e-07 prot_P11766 [extracellular] + pmet_HMR_1130 [mitochondria] => 20-oxo-LTB4 [mitochondria] + H+ [mitochondria] + NADH [mitochondria] | several | - | ADH5 | -
HMR_1130No7: (No7) | 0.00038742 prot_P08319 [extracellular] + pmet_HMR_1130 [mitochondria] => 20-oxo-LTB4 [mitochondria] + H+ [mitochondria] + NADH [mitochondria] | several | - | ADH4 | -
HMR_1130No8: (No8) | 0.00038742 prot_P00326 [extracellular] + pmet_HMR_1130 [mitochondria] => 20-oxo-LTB4 [mitochondria] + H+ [mitochondria] + NADH [mitochondria] | several | - | ADH1C | -
HMR_1127No2: (No2) | 0.00010808 prot_Q6NT55 [extracellular] + pmet_HMR_1127 [mitochondria] => 20-OH-LTB4 [mitochondria] + H2O [mitochondria] + NADP+ [mitochondria] | several | - | CYP4F22 | -
HMR_1127No3: (No3) | 0.0006065 prot_P78329 [extracellular] + pmet_HMR_1127 [mitochondria] => 20-OH-LTB4 [mitochondria] + H2O [mitochondria] + NADP+ [mitochondria] | several | - | CYP4F2 | -
HMR_1127No4: (No4) | 2.1786e-05 prot_P98187 [extracellular] + pmet_HMR_1127 [mitochondria] => 20-OH-LTB4 [mitochondria] + H2O [mitochondria] + NADP+ [mitochondria] | several | - | CYP4F8 | -
HMR_1127No5: (No5) | 9.1075e-06 prot_Q08477 [extracellular] + pmet_HMR_1127 [mitochondria] => 20-OH-LTB4 [mitochondria] + H2O [mitochondria] + NADP+ [mitochondria] | several | - | CYP4F3 | -
arm_HMR_1128: (arm) | H+ + leukotriene B4 + NADPH + O2 => pmet_HMR_1128 | endoplasmic reticulum | - | CYP4F11 or CYP4F22 or CYP4F2 or CYP4F8 or CYP4F3 | -
HMR_1128No1: (No1) | 0.0006065 prot_Q9HBI6 [extracellular] + pmet_HMR_1128 [endoplasmic reticulum] => 20-OH-LTB4 [endoplasmic reticulum] + H2O [endoplasmic reticulum] + NADP+ [endoplasmic reticulum] | several | - | CYP4F11 | -
arm_HMR_1131: (arm) | 20-OH-LTB4 + NAD+ => pmet_HMR_1131 | endoplasmic reticulum | - | ADHFE1 or ADH6 or ADH1A or ADH7 or ADH1B or ADH5 or ADH4 or ADH1C | -
HMR_1131No1: (No1) | 0.0064977 prot_Q8IWW8 [extracellular] + pmet_HMR_1131 [endoplasmic reticulum] => 20-oxo-LTB4 [endoplasmic reticulum] + H+ [endoplasmic reticulum] + NADH [endoplasmic reticulum] | several | - | ADHFE1 | -
arm_HMR_1131_REV: (reversible) (arm) | 20-oxo-LTB4 + H+ + NADH => pmet_HMR_1131_REV | endoplasmic reticulum | - | ADHFE1 or ADH6 or ADH1A or ADH7 or ADH1B or ADH5 or ADH4 or ADH1C | -
HMR_1131_REVNo1: (reversible) (No1) | 0.0064977 prot_Q8IWW8 [extracellular] + pmet_HMR_1131_REV [endoplasmic reticulum] => 20-OH-LTB4 [endoplasmic reticulum] + NAD+ [endoplasmic reticulum] | several | - | ADHFE1 | -
arm_HMR_1138: (arm) | 20-OH-LTB4 + H+ + NADPH + O2 => pmet_HMR_1138 | endoplasmic reticulum | - | CYP4F11 or CYP4F22 or CYP4F2 or CYP4F8 or CYP4F3 | -
HMR_1138No1: (No1) | 0.0006065 prot_Q9HBI6 [extracellular] + pmet_HMR_1138 [endoplasmic reticulum] => 20-dihydroxy-LTB4 [endoplasmic reticulum] + H2O [endoplasmic reticulum] + NADP+ [endoplasmic reticulum] | several | - | CYP4F11 | -
arm_HMR_1140: (arm) | 20-dihydroxy-LTB4 + H+ + NADPH + O2 => pmet_HMR_1140 | endoplasmic reticulum | - | CYP4F11 or CYP4F22 or CYP4F2 or CYP4F8 or CYP4F3 | -
HMR_1140No1: (No1) | 0.0006065 prot_Q9HBI6 [extracellular] + pmet_HMR_1140 [endoplasmic reticulum] => 20-trihydroxy-LTB4 [endoplasmic reticulum] + H2O [endoplasmic reticulum] + NADP+ [endoplasmic reticulum] | several | - | CYP4F11 | -
HMR_1140No2: (No2) | 0.00010808 prot_Q6NT55 [extracellular] + pmet_HMR_1140 [endoplasmic reticulum] => 20-trihydroxy-LTB4 [endoplasmic reticulum] + H2O [endoplasmic reticulum] + NADP+ [endoplasmic reticulum] | several | - | CYP4F22 | -
HMR_1140No3: (No3) | 0.0006065 prot_P78329 [extracellular] + pmet_HMR_1140 [endoplasmic reticulum] => 20-trihydroxy-LTB4 [endoplasmic reticulum] + H2O [endoplasmic reticulum] + NADP+ [endoplasmic reticulum] | several | - | CYP4F2 | -
HMR_1140No4: (No4) | 2.1786e-05 prot_P98187 [extracellular] + pmet_HMR_1140 [endoplasmic reticulum] => 20-trihydroxy-LTB4 [endoplasmic reticulum] + H2O [endoplasmic reticulum] + NADP+ [endoplasmic reticulum] | several | - | CYP4F8 | -
HMR_1140No5: (No5) | 9.1075e-06 prot_Q08477 [extracellular] + pmet_HMR_1140 [endoplasmic reticulum] => 20-trihydroxy-LTB4 [endoplasmic reticulum] + H2O [endoplasmic reticulum] + NADP+ [endoplasmic reticulum] | several | - | CYP4F3 | -
HMR_1138No2: (No2) | 0.00010808 prot_Q6NT55 [extracellular] + pmet_HMR_1138 [endoplasmic reticulum] => 20-dihydroxy-LTB4 [endoplasmic reticulum] + H2O [endoplasmic reticulum] + NADP+ [endoplasmic reticulum] | several | - | CYP4F22 | -
HMR_1138No3: (No3) | 0.0006065 prot_P78329 [extracellular] + pmet_HMR_1138 [endoplasmic reticulum] => 20-dihydroxy-LTB4 [endoplasmic reticulum] + H2O [endoplasmic reticulum] + NADP+ [endoplasmic reticulum] | several | - | CYP4F2 | -
HMR_1138No4: (No4) | 2.1786e-05 prot_P98187 [extracellular] + pmet_HMR_1138 [endoplasmic reticulum] => 20-dihydroxy-LTB4 [endoplasmic reticulum] + H2O [endoplasmic reticulum] + NADP+ [endoplasmic reticulum] | several | - | CYP4F8 | -
HMR_1138No5: (No5) | 9.1075e-06 prot_Q08477 [extracellular] + pmet_HMR_1138 [endoplasmic reticulum] => 20-dihydroxy-LTB4 [endoplasmic reticulum] + H2O [endoplasmic reticulum] + NADP+ [endoplasmic reticulum] | several | - | CYP4F3 | -
HMR_1131_REVNo2: (reversible) (No2) | 3.1281e-05 prot_P28332 [extracellular] + pmet_HMR_1131_REV [endoplasmic reticulum] => 20-OH-LTB4 [endoplasmic reticulum] + NAD+ [endoplasmic reticulum] | several | - | ADH6 | -
HMR_1131_REVNo3: (reversible) (No3) | 3.1281e-05 prot_P07327 [extracellular] + pmet_HMR_1131_REV [endoplasmic reticulum] => 20-OH-LTB4 [endoplasmic reticulum] + NAD+ [endoplasmic reticulum] | several | - | ADH1A | -
HMR_1131_REVNo4: (reversible) (No4) | 3.1281e-05 prot_P40394 [extracellular] + pmet_HMR_1131_REV [endoplasmic reticulum] => 20-OH-LTB4 [endoplasmic reticulum] + NAD+ [endoplasmic reticulum] | several | - | ADH7 | -
HMR_1131_REVNo5: (reversible) (No5) | 3.1281e-05 prot_P00325 [extracellular] + pmet_HMR_1131_REV [endoplasmic reticulum] => 20-OH-LTB4 [endoplasmic reticulum] + NAD+ [endoplasmic reticulum] | several | - | ADH1B | -
HMR_1131_REVNo6: (reversible) (No6) | 5.4466e-07 prot_P11766 [extracellular] + pmet_HMR_1131_REV [endoplasmic reticulum] => 20-OH-LTB4 [endoplasmic reticulum] + NAD+ [endoplasmic reticulum] | several | - | ADH5 | -
HMR_1131_REVNo7: (reversible) (No7) | 3.1281e-05 prot_P08319 [extracellular] + pmet_HMR_1131_REV [endoplasmic reticulum] => 20-OH-LTB4 [endoplasmic reticulum] + NAD+ [endoplasmic reticulum] | several | - | ADH4 | -
HMR_1131_REVNo8: (reversible) (No8) | 3.1281e-05 prot_P00326 [extracellular] + pmet_HMR_1131_REV [endoplasmic reticulum] => 20-OH-LTB4 [endoplasmic reticulum] + NAD+ [endoplasmic reticulum] | several | - | ADH1C | -
arm_HMR_1134_REV: (reversible) (arm) | 20-oxo-LTB4 + H2O + NAD+ => pmet_HMR_1134_REV | endoplasmic reticulum | - | ALDH3A2 or ALDH2 or ALDH1B1 or ALDH9A1 or ALDH7A1 | -
HMR_1134_REVNo1: (reversible) (No1) | 7.9365e-05 prot_P51648 [extracellular] + pmet_HMR_1134_REV [endoplasmic reticulum] => 20-COOH-LTB4 [endoplasmic reticulum] + 2 H+ [endoplasmic reticulum] + NADH [endoplasmic reticulum] | several | - | ALDH3A2 | -
arm_HMR_1134: (arm) | 20-COOH-LTB4 + 2 H+ + NADH => pmet_HMR_1134 | endoplasmic reticulum | - | ALDH3A2 or ALDH2 or ALDH1B1 or ALDH9A1 or ALDH7A1 | -
HMR_1134No1: (No1) | 1.1574e-06 prot_P51648 [extracellular] + pmet_HMR_1134 [endoplasmic reticulum] => 20-oxo-LTB4 [endoplasmic reticulum] + H2O [endoplasmic reticulum] + NAD+ [endoplasmic reticulum] | several | - | ALDH3A2 | -
HMR_1134No2: (No2) | 1.1574e-06 prot_P05091 [extracellular] + pmet_HMR_1134 [endoplasmic reticulum] => 20-oxo-LTB4 [endoplasmic reticulum] + H2O [endoplasmic reticulum] + NAD+ [endoplasmic reticulum] | several | - | ALDH2 | -
HMR_1134No3: (No3) | 1.1574e-06 prot_P30837 [extracellular] + pmet_HMR_1134 [endoplasmic reticulum] => 20-oxo-LTB4 [endoplasmic reticulum] + H2O [endoplasmic reticulum] + NAD+ [endoplasmic reticulum] | several | - | ALDH1B1 | -
HMR_1134No4: (No4) | 1.1574e-06 prot_P49189 [extracellular] + pmet_HMR_1134 [endoplasmic reticulum] => 20-oxo-LTB4 [endoplasmic reticulum] + H2O [endoplasmic reticulum] + NAD+ [endoplasmic reticulum] | several | - | ALDH9A1 | -
HMR_1134No5: (No5) | 1.1574e-06 prot_P49419 [extracellular] + pmet_HMR_1134 [endoplasmic reticulum] => 20-oxo-LTB4 [endoplasmic reticulum] + H2O [endoplasmic reticulum] + NAD+ [endoplasmic reticulum] | several | - | ALDH7A1 | -
arm_HMR_1250: (arm) | 20-COOH-LTB4 + ATP + CoA => pmet_HMR_1250 | endoplasmic reticulum | - | ACSL4 or ACSBG1 or ACSL3 or ACSBG2 or SLC27A2 or ACSL1 or ACSL6 or ACSL5 or MEIKIN | -
HMR_1250No1: (No1) | 0.0095785 prot_O60488 [extracellular] + pmet_HMR_1250 [endoplasmic reticulum] => 20-CoA-20-oxo-LTB4 [endoplasmic reticulum] + AMP [endoplasmic reticulum] + PPi [endoplasmic reticulum] | several | - | ACSL4 | -
arm_HMR_1250_REV: (reversible) (arm) | 20-CoA-20-oxo-LTB4 + AMP + PPi => pmet_HMR_1250_REV | endoplasmic reticulum | - | ACSL4 or ACSBG1 or ACSL3 or ACSBG2 or SLC27A2 or ACSL1 or ACSL6 or ACSL5 or MEIKIN | -
HMR_1250_REVNo1: (reversible) (No1) | 0.00023148 prot_O60488 [extracellular] + pmet_HMR_1250_REV [endoplasmic reticulum] => 20-COOH-LTB4 [endoplasmic reticulum] + ATP [endoplasmic reticulum] + CoA [endoplasmic reticulum] | several | - | ACSL4 | -
HMR_1250_REVNo2: (reversible) (No2) | 0.00023148 prot_Q96GR2 [extracellular] + pmet_HMR_1250_REV [endoplasmic reticulum] => 20-COOH-LTB4 [endoplasmic reticulum] + ATP [endoplasmic reticulum] + CoA [endoplasmic reticulum] | several | - | ACSBG1 | -
HMR_1250_REVNo3: (reversible) (No3) | 0.00023148 prot_O95573 [extracellular] + pmet_HMR_1250_REV [endoplasmic reticulum] => 20-COOH-LTB4 [endoplasmic reticulum] + ATP [endoplasmic reticulum] + CoA [endoplasmic reticulum] | several | - | ACSL3 | -
HMR_1250_REVNo4: (reversible) (No4) | 0.00023148 prot_Q5FVE4 [extracellular] + pmet_HMR_1250_REV [endoplasmic reticulum] => 20-COOH-LTB4 [endoplasmic reticulum] + ATP [endoplasmic reticulum] + CoA [endoplasmic reticulum] | several | - | ACSBG2 | -
HMR_1250_REVNo5: (reversible) (No5) | 0.00023148 prot_O14975 [extracellular] + pmet_HMR_1250_REV [endoplasmic reticulum] => 20-COOH-LTB4 [endoplasmic reticulum] + ATP [endoplasmic reticulum] + CoA [endoplasmic reticulum] | several | - | SLC27A2 | -
HMR_1250_REVNo6: (reversible) (No6) | 0.00023148 prot_P33121 [extracellular] + pmet_HMR_1250_REV [endoplasmic reticulum] => 20-COOH-LTB4 [endoplasmic reticulum] + ATP [endoplasmic reticulum] + CoA [endoplasmic reticulum] | several | - | ACSL1 | -
HMR_1250_REVNo7: (reversible) (No7) | 0.00023148 prot_Q9UKU0 [extracellular] + pmet_HMR_1250_REV [endoplasmic reticulum] => 20-COOH-LTB4 [endoplasmic reticulum] + ATP [endoplasmic reticulum] + CoA [endoplasmic reticulum] | several | - | ACSL6 | -
HMR_1250_REVNo8: (reversible) (No8) | 0.00023148 prot_Q9ULC5 [extracellular] + pmet_HMR_1250_REV [endoplasmic reticulum] => 20-COOH-LTB4 [endoplasmic reticulum] + ATP [endoplasmic reticulum] + CoA [endoplasmic reticulum] | several | - | ACSL5 | -
HMR_1250_REVNo9: (reversible) (No9) | 0.00023148 prot_A0A087WXM9 [extracellular] + pmet_HMR_1250_REV [endoplasmic reticulum] => 20-COOH-LTB4 [endoplasmic reticulum] + ATP [endoplasmic reticulum] + CoA [endoplasmic reticulum] | several | - | MEIKIN | -
HMR_1250No2: (No2) | 0.0095785 prot_Q96GR2 [extracellular] + pmet_HMR_1250 [endoplasmic reticulum] => 20-CoA-20-oxo-LTB4 [endoplasmic reticulum] + AMP [endoplasmic reticulum] + PPi [endoplasmic reticulum] | several | - | ACSBG1 | -
HMR_1250No3: (No3) | 0.0095785 prot_O95573 [extracellular] + pmet_HMR_1250 [endoplasmic reticulum] => 20-CoA-20-oxo-LTB4 [endoplasmic reticulum] + AMP [endoplasmic reticulum] + PPi [endoplasmic reticulum] | several | - | ACSL3 | -
HMR_1250No4: (No4) | 0.0095785 prot_Q5FVE4 [extracellular] + pmet_HMR_1250 [endoplasmic reticulum] => 20-CoA-20-oxo-LTB4 [endoplasmic reticulum] + AMP [endoplasmic reticulum] + PPi [endoplasmic reticulum] | several | - | ACSBG2 | -
HMR_1250No5: (No5) | 0.0095785 prot_O14975 [extracellular] + pmet_HMR_1250 [endoplasmic reticulum] => 20-CoA-20-oxo-LTB4 [endoplasmic reticulum] + AMP [endoplasmic reticulum] + PPi [endoplasmic reticulum] | several | - | SLC27A2 | -
HMR_1250No6: (No6) | 0.0095785 prot_P33121 [extracellular] + pmet_HMR_1250 [endoplasmic reticulum] => 20-CoA-20-oxo-LTB4 [endoplasmic reticulum] + AMP [endoplasmic reticulum] + PPi [endoplasmic reticulum] | several | - | ACSL1 | -
HMR_1250No7: (No7) | 0.0095785 prot_Q9UKU0 [extracellular] + pmet_HMR_1250 [endoplasmic reticulum] => 20-CoA-20-oxo-LTB4 [endoplasmic reticulum] + AMP [endoplasmic reticulum] + PPi [endoplasmic reticulum] | several | - | ACSL6 | -
HMR_1250No8: (No8) | 0.0095785 prot_Q9ULC5 [extracellular] + pmet_HMR_1250 [endoplasmic reticulum] => 20-CoA-20-oxo-LTB4 [endoplasmic reticulum] + AMP [endoplasmic reticulum] + PPi [endoplasmic reticulum] | several | - | ACSL5 | -
HMR_1250No9: (No9) | 0.0095785 prot_A0A087WXM9 [extracellular] + pmet_HMR_1250 [endoplasmic reticulum] => 20-CoA-20-oxo-LTB4 [endoplasmic reticulum] + AMP [endoplasmic reticulum] + PPi [endoplasmic reticulum] | several | - | MEIKIN | -
HMR_1134_REVNo2: (reversible) (No2) | 7.9365e-05 prot_P05091 [extracellular] + pmet_HMR_1134_REV [endoplasmic reticulum] => 20-COOH-LTB4 [endoplasmic reticulum] + 2 H+ [endoplasmic reticulum] + NADH [endoplasmic reticulum] | several | - | ALDH2 | -
HMR_1134_REVNo3: (reversible) (No3) | 7.9365e-05 prot_P30837 [extracellular] + pmet_HMR_1134_REV [endoplasmic reticulum] => 20-COOH-LTB4 [endoplasmic reticulum] + 2 H+ [endoplasmic reticulum] + NADH [endoplasmic reticulum] | several | - | ALDH1B1 | -
HMR_1134_REVNo4: (reversible) (No4) | 7.9365e-05 prot_P49189 [extracellular] + pmet_HMR_1134_REV [endoplasmic reticulum] => 20-COOH-LTB4 [endoplasmic reticulum] + 2 H+ [endoplasmic reticulum] + NADH [endoplasmic reticulum] | several | - | ALDH9A1 | -
HMR_1134_REVNo5: (reversible) (No5) | 7.9365e-05 prot_P49419 [extracellular] + pmet_HMR_1134_REV [endoplasmic reticulum] => 20-COOH-LTB4 [endoplasmic reticulum] + 2 H+ [endoplasmic reticulum] + NADH [endoplasmic reticulum] | several | - | ALDH7A1 | -
HMR_1131No2: (No2) | 0.00038742 prot_P28332 [extracellular] + pmet_HMR_1131 [endoplasmic reticulum] => 20-oxo-LTB4 [endoplasmic reticulum] + H+ [endoplasmic reticulum] + NADH [endoplasmic reticulum] | several | - | ADH6 | -
HMR_1131No3: (No3) | 0.00038742 prot_P07327 [extracellular] + pmet_HMR_1131 [endoplasmic reticulum] => 20-oxo-LTB4 [endoplasmic reticulum] + H+ [endoplasmic reticulum] + NADH [endoplasmic reticulum] | several | - | ADH1A | -
HMR_1131No4: (No4) | 0.00038742 prot_P40394 [extracellular] + pmet_HMR_1131 [endoplasmic reticulum] => 20-oxo-LTB4 [endoplasmic reticulum] + H+ [endoplasmic reticulum] + NADH [endoplasmic reticulum] | several | - | ADH7 | -
HMR_1131No5: (No5) | 0.00038742 prot_P00325 [extracellular] + pmet_HMR_1131 [endoplasmic reticulum] => 20-oxo-LTB4 [endoplasmic reticulum] + H+ [endoplasmic reticulum] + NADH [endoplasmic reticulum] | several | - | ADH1B | -
HMR_1131No6: (No6) | 1.5288e-07 prot_P11766 [extracellular] + pmet_HMR_1131 [endoplasmic reticulum] => 20-oxo-LTB4 [endoplasmic reticulum] + H+ [endoplasmic reticulum] + NADH [endoplasmic reticulum] | several | - | ADH5 | -
HMR_1131No7: (No7) | 0.00038742 prot_P08319 [extracellular] + pmet_HMR_1131 [endoplasmic reticulum] => 20-oxo-LTB4 [endoplasmic reticulum] + H+ [endoplasmic reticulum] + NADH [endoplasmic reticulum] | several | - | ADH4 | -
HMR_1131No8: (No8) | 0.00038742 prot_P00326 [extracellular] + pmet_HMR_1131 [endoplasmic reticulum] => 20-oxo-LTB4 [endoplasmic reticulum] + H+ [endoplasmic reticulum] + NADH [endoplasmic reticulum] | several | - | ADH1C | -
HMR_1128No2: (No2) | 0.00010808 prot_Q6NT55 [extracellular] + pmet_HMR_1128 [endoplasmic reticulum] => 20-OH-LTB4 [endoplasmic reticulum] + H2O [endoplasmic reticulum] + NADP+ [endoplasmic reticulum] | several | - | CYP4F22 | -
HMR_1128No3: (No3) | 0.0006065 prot_P78329 [extracellular] + pmet_HMR_1128 [endoplasmic reticulum] => 20-OH-LTB4 [endoplasmic reticulum] + H2O [endoplasmic reticulum] + NADP+ [endoplasmic reticulum] | several | - | CYP4F2 | -
HMR_1128No4: (No4) | 2.1786e-05 prot_P98187 [extracellular] + pmet_HMR_1128 [endoplasmic reticulum] => 20-OH-LTB4 [endoplasmic reticulum] + H2O [endoplasmic reticulum] + NADP+ [endoplasmic reticulum] | several | - | CYP4F8 | -
HMR_1128No5: (No5) | 9.1075e-06 prot_Q08477 [extracellular] + pmet_HMR_1128 [endoplasmic reticulum] => 20-OH-LTB4 [endoplasmic reticulum] + H2O [endoplasmic reticulum] + NADP+ [endoplasmic reticulum] | several | - | CYP4F3 | -
arm_HMR_1245: (arm) | 20-COOH-10,11-dihydro-LTB4 + NADP+ => pmet_HMR_1245 | mitochondria | - | DHRS4 or CBR1 or CBR3 or ENSG00000284807 | -
HMR_1245No1: (No1) | 1.1431e-06 prot_Q9BTZ2 [extracellular] + pmet_HMR_1245 [mitochondria] => 20-COOH-LTB4 [mitochondria] + H+ [mitochondria] + NADPH [mitochondria] | several | - | DHRS4 | -
HMR_1245No2: (No2) | 1.1431e-06 prot_P16152 [extracellular] + pmet_HMR_1245 [mitochondria] => 20-COOH-LTB4 [mitochondria] + H+ [mitochondria] + NADPH [mitochondria] | several | - | CBR1 | -
HMR_1245No3: (No3) | 1.1431e-06 prot_O75828 [extracellular] + pmet_HMR_1245 [mitochondria] => 20-COOH-LTB4 [mitochondria] + H+ [mitochondria] + NADPH [mitochondria] | several | - | CBR3 | -
arm_HMR_1246: (arm) | 20-COOH-10,11-dihydro-LTB4 + NADP+ => pmet_HMR_1246 | peroxisome | - | DHRS4 or CBR1 or CBR3 or ENSG00000284807 | -
HMR_1246No1: (No1) | 1.1431e-06 prot_Q9BTZ2 [extracellular] + pmet_HMR_1246 [peroxisome] => 20-COOH-LTB4 [peroxisome] + H+ [peroxisome] + NADPH [peroxisome] | several | - | DHRS4 | -
arm_HMR_1251: (arm) | 20-COOH-LTB4 + ATP + CoA => pmet_HMR_1251 | peroxisome | - | ACSL4 or ACSBG1 or ACSL3 or ACSBG2 or SLC27A2 or ACSL1 or ACSL6 or ACSL5 or MEIKIN | -
HMR_1251No1: (No1) | 0.0095785 prot_O60488 [extracellular] + pmet_HMR_1251 [peroxisome] => 20-CoA-20-oxo-LTB4 [peroxisome] + AMP [peroxisome] + PPi [peroxisome] | several | - | ACSL4 | -
arm_HMR_1254: (arm) | 20-CoA-20-oxo-LTB4 + O2 => pmet_HMR_1254 | peroxisome | - | ACOX3 or ACOX1 | -
HMR_1254No1: (No1) | 12.8601 prot_O15254 [extracellular] + pmet_HMR_1254 [peroxisome] => (18E)-20-oxo-20-CoA-LTB4 [peroxisome] + H2O2 [peroxisome] | several | - | ACOX3 | -
HMR_1256No1: (No1) | (18E)-20-oxo-20-CoA-LTB4 [peroxisome] + H2O [peroxisome] + 1.5288e-07 prot_P40939 [extracellular] + 1.5288e-07 prot_Q08426 [extracellular] + 1.5288e-07 prot_O75521 [extracellular] + 1.5288e-07 prot_P42126 [extracellular] => 20-CoA-20-oxo-18r-hydroxy-LTB4 [peroxisome] | several | - | HADHA and EHHADH and ECI1 and ECI2 | -
HMR_1258No1: (No1) | 20-CoA-20-oxo-18r-hydroxy-LTB4 [peroxisome] + NAD+ [peroxisome] + 1.5288e-07 prot_Q08426 [extracellular] + 1.5288e-07 prot_P09110 [extracellular] + 1.5288e-07 prot_P51659 [extracellular] => 18,20-dioxo-20-CoA-LTB4 [peroxisome] + H+ [peroxisome] + NADH [peroxisome] | several | - | ACAA1 and EHHADH and HSD17B4 | -
HMR_1260No1: (No1) | 18,20-dioxo-20-CoA-LTB4 [peroxisome] + CoA [peroxisome] + 1.8769e-05 prot_P09110 [extracellular] + 1.8769e-05 prot_Q9ULV0 [extracellular] => 18-CoA-18-oxo-dinor-LTB4 [peroxisome] + acetyl-CoA [peroxisome] | several | - | ACAA1 and MYO5B | -
arm_HMR_1262: (arm) | 18-CoA-18-oxo-dinor-LTB4 + H2O => pmet_HMR_1262 | peroxisome | - | ACOT7 or ACOT2 or BAAT or ACOT4 or ACOT1 or ACOT6 or ENSG00000276559 | -
HMR_1262No1: (No1) | 8.4175e-07 prot_O00154 [extracellular] + pmet_HMR_1262 [peroxisome] => CoA [peroxisome] + H+ [peroxisome] + omega-carboxy-trinor-LTB4 [peroxisome] | several | - | ACOT7 | -
HMR_1262No2: (No2) | 8.4175e-07 prot_P49753 [extracellular] + pmet_HMR_1262 [peroxisome] => CoA [peroxisome] + H+ [peroxisome] + omega-carboxy-trinor-LTB4 [peroxisome] | several | - | ACOT2 | -
HMR_1262No3: (No3) | 8.4175e-07 prot_Q14032 [extracellular] + pmet_HMR_1262 [peroxisome] => CoA [peroxisome] + H+ [peroxisome] + omega-carboxy-trinor-LTB4 [peroxisome] | several | - | BAAT | -
HMR_1262No4: (No4) | 8.4175e-07 prot_Q8N9L9 [extracellular] + pmet_HMR_1262 [peroxisome] => CoA [peroxisome] + H+ [peroxisome] + omega-carboxy-trinor-LTB4 [peroxisome] | several | - | ACOT4 | -